KBase model GCF_000020205.1: One carbon pool by folate
Organism: Ralstonia pickettii 12J
7 reactions and 6 genes.
The model file names no subsystems; reactions are grouped by the subsystem or pathway that their identifiers have in BiGG, VMH, KEGG or MetaCyc, so a group may be only a fragment of its pathway.

- NADP + 5-Methyltetrahydrofolate ⇌ NADPH + H+ + 5-10-Methylenetetrahydrofolate in the cytosol. 5-methyltetrahydrofolate:NADP+ oxidoreductase (EC 1.5.1.20), encoded by RPIC_RS18140.
- NADP + 5-10-Methylenetetrahydrofolate ⇌ NADPH + 5-10-Methenyltetrahydrofolate in the cytosol. 5,10-methylenetetrahydrofolate:NADP+ oxidoreductase (EC 1.5.1.5), encoded by RPIC_RS09580.
- H2O + 5-10-Methenyltetrahydrofolate ⇌ H+ + 10-Formyltetrahydrofolate in the cytosol. 5,10-Methenyltetrahydrofolate 5-hydrolase(decyclizing) (EC 3.5.4.9), encoded by RPIC_RS09580.
- NAD + 5-Methyltetrahydrofolate ⇌ NADH + H+ + 5-10-Methylenetetrahydrofolate in the cytosol. 5-methyltetrahydrofolate:NAD+ oxidoreductase (EC 1.5.1.20), encoded by RPIC_RS18140.
- ATP + 5-Formyltetrahydrofolate → ADP + Phosphate + 5-10-Methenyltetrahydrofolate in the cytosol. 5-Formyltetrahydrofolate cyclo-ligase (ADP-forming) (EC 6.3.3.2), encoded by RPIC_RS18155.
- NADP + Tetrahydrofolate ⇌ NADPH + H+ + Dihydrofolate in the cytosol. 5,6,7,8-Tetrahydrofolate:NADP+ oxidoreductase (EC 1.5.1.3), encoded by RPIC_RS00230 or (RPIC_RS20310 and RPIC_RS04005).
- NADP + Dihydrofolate ⇌ NADPH + H+ + Folate in the cytosol. Dihydrofolate:NADP+ oxidoreductase (EC 1.5.1.3), encoded by RPIC_RS00230 or (RPIC_RS20310 and RPIC_RS04005).

Genes: RPIC_RS18140, RPIC_RS09580, RPIC_RS18155, RPIC_RS00230, RPIC_RS20310, RPIC_RS04005